ecModel_batch (SysBioChalmers/EnzymeConstrained_humanModels): Chondroitin sulfate degradation
Organism: Homo sapiens
109 reactions and 14 genes.

reaction | equation | compartment | EC | gene rule | PMID
HMR_7501 | chondroitin sulfate A (GalNAc4S-GlcA) proteoglycan + H2O -> L-serine + chondroitin sulfate A (GalNAc4S-GlcA), free chain | lysosome | - | - | -
(No1) | chondroitin sulfate A (GalNAc4S-GlcA), free chain [lysosome] + H2O [lysosome] + 3.0799e-06 prot_P15848 [extracellular] -> chondroitin sulfate A (GalNAc4S-GlcA), degradation product 1 [lysosome] + H+ [lysosome] + sulfate [lysosome] | several | - | ARSB | -
(arm) | chondroitin sulfate A (GalNAc4S-GlcA), degradation product 1 + H2O -> pmet_HMR_7504 | lysosome | - | HEXB or HEXD or HEXA | -
(No1) | 2.0032e-07 prot_P07686 [extracellular] + pmet_HMR_7504 [lysosome] -> chondroitin sulfate A (GalNAc4S-GlcA), degradation product 2 [lysosome] + N-acetylgalactosamine [lysosome] | several | - | HEXB | -
(No1) | chondroitin sulfate A (GalNAc4S-GlcA), degradation product 2 [lysosome] + H2O [lysosome] + 1.0064e-06 prot_P08236 [extracellular] -> chondroitin sulfate A (GalNAc4S-GlcA), degradation product 3 [lysosome] + glucuronate [lysosome] | several | - | GUSB | -
(No1) | chondroitin sulfate A (GalNAc4S-GlcA), degradation product 3 [lysosome] + H2O [lysosome] + 3.0799e-06 prot_P15848 [extracellular] -> chondroitin sulfate A (GalNAc4S-GlcA), degradation product 4 [lysosome] + H+ [lysosome] + sulfate [lysosome] | several | - | ARSB | -
(arm) | chondroitin sulfate A (GalNAc4S-GlcA), degradation product 4 + H2O -> pmet_HMR_7507 | lysosome | - | HEXB or HYAL2 or HYAL1 or HEXD or HYAL3 or HEXA | -
(No1) | 2.0032e-07 prot_P07686 [extracellular] + pmet_HMR_7507 [lysosome] -> chondroitin sulfate A (GalNAc4S-GlcA), degradation product 5 [lysosome] + N-acetylgalactosamine [lysosome] | several | - | HEXB | -
(No2) | 2.0966e-06 prot_Q12891 [extracellular] + pmet_HMR_7507 [lysosome] -> chondroitin sulfate A (GalNAc4S-GlcA), degradation product 5 [lysosome] + N-acetylgalactosamine [lysosome] | several | - | HYAL2 | -
(No3) | 2.0966e-06 prot_Q12794 [extracellular] + pmet_HMR_7507 [lysosome] -> chondroitin sulfate A (GalNAc4S-GlcA), degradation product 5 [lysosome] + N-acetylgalactosamine [lysosome] | several | - | HYAL1 | -
(No4) | 2.0032e-07 prot_Q8WVB3 [extracellular] + pmet_HMR_7507 [lysosome] -> chondroitin sulfate A (GalNAc4S-GlcA), degradation product 5 [lysosome] + N-acetylgalactosamine [lysosome] | several | - | HEXD | -
(No5) | 2.0966e-06 prot_O43820 [extracellular] + pmet_HMR_7507 [lysosome] -> chondroitin sulfate A (GalNAc4S-GlcA), degradation product 5 [lysosome] + N-acetylgalactosamine [lysosome] | several | - | HYAL3 | -
(No6) | 2.0032e-07 prot_P06865 [extracellular] + pmet_HMR_7507 [lysosome] -> chondroitin sulfate A (GalNAc4S-GlcA), degradation product 5 [lysosome] + N-acetylgalactosamine [lysosome] | several | - | HEXA | -
(No2) | 2.0032e-07 prot_Q8WVB3 [extracellular] + pmet_HMR_7504 [lysosome] -> chondroitin sulfate A (GalNAc4S-GlcA), degradation product 2 [lysosome] + N-acetylgalactosamine [lysosome] | several | - | HEXD | -
(No3) | 2.0032e-07 prot_P06865 [extracellular] + pmet_HMR_7504 [lysosome] -> chondroitin sulfate A (GalNAc4S-GlcA), degradation product 2 [lysosome] + N-acetylgalactosamine [lysosome] | several | - | HEXA | -
(arm) | chondroitin sulfate A (GalNAc4S-GlcA), free chain + 2 H2O -> pmet_HMR_7503 | lysosome | - | HEXB or HYAL2 or HYAL1 or HEXD or HYAL3 or HEXA | -
(No1) | 2.0032e-07 prot_P07686 [extracellular] + pmet_HMR_7503 [lysosome] -> chondroitin sulfate A (GalNAc4S-GlcA), degradation product 2 [lysosome] + H+ [lysosome] + N-acetylgalactosamine [lysosome] + sulfate [lysosome] | several | - | HEXB | -
(No2) | pmet_HMR_7503 [lysosome] + 2.0966e-06 prot_Q12891 [extracellular] -> chondroitin sulfate A (GalNAc4S-GlcA), degradation product 2 [lysosome] + H+ [lysosome] + N-acetylgalactosamine [lysosome] + sulfate [lysosome] | several | - | HYAL2 | -
(No3) | pmet_HMR_7503 [lysosome] + 2.0966e-06 prot_Q12794 [extracellular] -> chondroitin sulfate A (GalNAc4S-GlcA), degradation product 2 [lysosome] + H+ [lysosome] + N-acetylgalactosamine [lysosome] + sulfate [lysosome] | several | - | HYAL1 | -
(No4) | 2.0032e-07 prot_Q8WVB3 [extracellular] + pmet_HMR_7503 [lysosome] -> chondroitin sulfate A (GalNAc4S-GlcA), degradation product 2 [lysosome] + H+ [lysosome] + N-acetylgalactosamine [lysosome] + sulfate [lysosome] | several | - | HEXD | -
(No5) | pmet_HMR_7503 [lysosome] + 2.0966e-06 prot_O43820 [extracellular] -> chondroitin sulfate A (GalNAc4S-GlcA), degradation product 2 [lysosome] + H+ [lysosome] + N-acetylgalactosamine [lysosome] + sulfate [lysosome] | several | - | HYAL3 | -
(No6) | 2.0032e-07 prot_P06865 [extracellular] + pmet_HMR_7503 [lysosome] -> chondroitin sulfate A (GalNAc4S-GlcA), degradation product 2 [lysosome] + H+ [lysosome] + N-acetylgalactosamine [lysosome] + sulfate [lysosome] | several | - | HEXA | -
HMR_7513 | chondroitin sulfate B - dermatan sulfate (IdoA2S-GalNAc4S) proteoglycan + H2O -> L-serine + chondroitin sulfate B - dermatan sulfate (IdoA2S-GalNAc4S), free chain | lysosome | - | - | -
(No1) | chondroitin sulfate B - dermatan sulfate (IdoA2S-GalNAc4S), free chain [lysosome] + H2O [lysosome] + 3.0799e-06 prot_P15848 [extracellular] -> chondroitin sulfate B - dermatan sulfate (IdoA2S-GalNAc4S), degradation product 1 [lysosome] + H+ [lysosome] + sulfate [lysosome] | several | - | ARSB | -
(arm) | chondroitin sulfate B - dermatan sulfate (IdoA2S-GalNAc4S), degradation product 1 + H2O -> pmet_HMR_7516 | lysosome | - | HEXB or HEXD or HEXA | -
(No1) | 2.0032e-07 prot_P07686 [extracellular] + pmet_HMR_7516 [lysosome] -> chondroitin sulfate B - dermatan sulfate (IdoA2S-GalNAc4S), degradation product 2 [lysosome] + N-acetylgalactosamine [lysosome] | several | - | HEXB | -
(No1) | chondroitin sulfate B - dermatan sulfate (IdoA2S-GalNAc4S), degradation product 2 [lysosome] + H2O [lysosome] + 1.2569e-06 prot_P22304 [extracellular] -> chondroitin sulfate B - dermatan sulfate (IdoA2S-GalNAc4S), degradation product 3 [lysosome] + H+ [lysosome] + sulfate [lysosome] | several | - | IDS | -
(No1) | chondroitin sulfate B - dermatan sulfate (IdoA2S-GalNAc4S), degradation product 3 [lysosome] + H2O [lysosome] + 0.00033467 prot_P35475 [extracellular] -> chondroitin sulfate A (GalNAc4S-GlcA), degradation product 3 [lysosome] + L-iduronic acid [lysosome] | several | - | IDUA | -
(No2) | 2.0032e-07 prot_Q8WVB3 [extracellular] + pmet_HMR_7516 [lysosome] -> chondroitin sulfate B - dermatan sulfate (IdoA2S-GalNAc4S), degradation product 2 [lysosome] + N-acetylgalactosamine [lysosome] | several | - | HEXD | -
(No3) | 2.0032e-07 prot_P06865 [extracellular] + pmet_HMR_7516 [lysosome] -> chondroitin sulfate B - dermatan sulfate (IdoA2S-GalNAc4S), degradation product 2 [lysosome] + N-acetylgalactosamine [lysosome] | several | - | HEXA | -
(arm) | chondroitin sulfate B - dermatan sulfate (IdoA2S-GalNAc4S), free chain + 2 H2O -> pmet_HMR_7515 | lysosome | - | HEXB or HYAL2 or HYAL1 or HEXD or HYAL3 or HEXA | -
(No1) | 2.0032e-07 prot_P07686 [extracellular] + pmet_HMR_7515 [lysosome] -> chondroitin sulfate B - dermatan sulfate (IdoA2S-GalNAc4S), degradation product 2 [lysosome] + H+ [lysosome] + N-acetylgalactosamine [lysosome] + sulfate [lysosome] | several | - | HEXB | -
(No2) | 2.0966e-06 prot_Q12891 [extracellular] + pmet_HMR_7515 [lysosome] -> chondroitin sulfate B - dermatan sulfate (IdoA2S-GalNAc4S), degradation product 2 [lysosome] + H+ [lysosome] + N-acetylgalactosamine [lysosome] + sulfate [lysosome] | several | - | HYAL2 | -
(No3) | 2.0966e-06 prot_Q12794 [extracellular] + pmet_HMR_7515 [lysosome] -> chondroitin sulfate B - dermatan sulfate (IdoA2S-GalNAc4S), degradation product 2 [lysosome] + H+ [lysosome] + N-acetylgalactosamine [lysosome] + sulfate [lysosome] | several | - | HYAL1 | -
(No4) | 2.0032e-07 prot_Q8WVB3 [extracellular] + pmet_HMR_7515 [lysosome] -> chondroitin sulfate B - dermatan sulfate (IdoA2S-GalNAc4S), degradation product 2 [lysosome] + H+ [lysosome] + N-acetylgalactosamine [lysosome] + sulfate [lysosome] | several | - | HEXD | -
(No5) | 2.0966e-06 prot_O43820 [extracellular] + pmet_HMR_7515 [lysosome] -> chondroitin sulfate B - dermatan sulfate (IdoA2S-GalNAc4S), degradation product 2 [lysosome] + H+ [lysosome] + N-acetylgalactosamine [lysosome] + sulfate [lysosome] | several | - | HYAL3 | -
(No6) | 2.0032e-07 prot_P06865 [extracellular] + pmet_HMR_7515 [lysosome] -> chondroitin sulfate B - dermatan sulfate (IdoA2S-GalNAc4S), degradation product 2 [lysosome] + H+ [lysosome] + N-acetylgalactosamine [lysosome] + sulfate [lysosome] | several | - | HEXA | -
HMR_7525 | chondroitin sulfate C (GalNAc6S-GlcA) proteoglycan + H2O -> L-serine + chondroitin sulfate C (GalNAc6S-GlcA), free chain | lysosome | - | - | -
(No1) | chondroitin sulfate C (GalNAc6S-GlcA), free chain [lysosome] + H2O [lysosome] + 1.5632e-07 prot_P16278 [extracellular] + 1.5632e-07 prot_P10619 [extracellular] + 1.5632e-07 prot_Q99519 [extracellular] + 1.5632e-07 prot_P34059 [extracellular] -> chondroitin sulfate C (GalNAc6S-GlcA), degradation product 1 [lysosome] + H+ [lysosome] + sulfate [lysosome] | several | - | CTSA and GALNS and GLB1 and NEU1 | -
(arm) | chondroitin sulfate C (GalNAc6S-GlcA), degradation product 1 + H2O -> pmet_HMR_7528 | lysosome | - | HEXB or HEXD or HEXA | -
(No1) | 2.0032e-07 prot_P07686 [extracellular] + pmet_HMR_7528 [lysosome] -> chondroitin sulfate C (GalNAc6S-GlcA), degradation product 2 [lysosome] + N-acetylgalactosamine [lysosome] | several | - | HEXB | -
(No1) | chondroitin sulfate C (GalNAc6S-GlcA), degradation product 2 [lysosome] + H2O [lysosome] + 1.0064e-06 prot_P08236 [extracellular] -> chondroitin sulfate C (GalNAc6S-GlcA), degradation product 3 [lysosome] + glucuronate [lysosome] | several | - | GUSB | -
(No1) | chondroitin sulfate C (GalNAc6S-GlcA), degradation product 3 [lysosome] + H2O [lysosome] + 1.5632e-07 prot_P16278 [extracellular] + 1.5632e-07 prot_P10619 [extracellular] + 1.5632e-07 prot_Q99519 [extracellular] + 1.5632e-07 prot_P34059 [extracellular] -> chondroitin sulfate C (GalNAc6S-GlcA), degradation product 4 [lysosome] + H+ [lysosome] + sulfate [lysosome] | several | - | CTSA and GALNS and GLB1 and NEU1 | -
(arm) | chondroitin sulfate C (GalNAc6S-GlcA), degradation product 4 + H2O -> pmet_HMR_7532 | lysosome | - | HEXB or HEXD or HEXA | -
(No1) | 2.0032e-07 prot_P07686 [extracellular] + pmet_HMR_7532 [lysosome] -> chondroitin sulfate C (GalNAc6S-GlcA), degradation product 5 [lysosome] + N-acetylgalactosamine [lysosome] | several | - | HEXB | -
(No2) | 2.0032e-07 prot_Q8WVB3 [extracellular] + pmet_HMR_7532 [lysosome] -> chondroitin sulfate C (GalNAc6S-GlcA), degradation product 5 [lysosome] + N-acetylgalactosamine [lysosome] | several | - | HEXD | -
(No3) | 2.0032e-07 prot_P06865 [extracellular] + pmet_HMR_7532 [lysosome] -> chondroitin sulfate C (GalNAc6S-GlcA), degradation product 5 [lysosome] + N-acetylgalactosamine [lysosome] | several | - | HEXA | -
(arm) | chondroitin sulfate C (GalNAc6S-GlcA), degradation product 3 + 2 H2O -> pmet_HMR_7531 | lysosome | - | HEXB or HEXD or HEXA | -
(No1) | 2.0032e-07 prot_P07686 [extracellular] + pmet_HMR_7531 [lysosome] -> chondroitin sulfate C (GalNAc6S-GlcA), degradation product 5 [lysosome] + H+ [lysosome] + N-acetylgalactosamine [lysosome] + sulfate [lysosome] | several | - | HEXB | -
(No2) | 2.0032e-07 prot_Q8WVB3 [extracellular] + pmet_HMR_7531 [lysosome] -> chondroitin sulfate C (GalNAc6S-GlcA), degradation product 5 [lysosome] + H+ [lysosome] + N-acetylgalactosamine [lysosome] + sulfate [lysosome] | several | - | HEXD | -
(No3) | 2.0032e-07 prot_P06865 [extracellular] + pmet_HMR_7531 [lysosome] -> chondroitin sulfate C (GalNAc6S-GlcA), degradation product 5 [lysosome] + H+ [lysosome] + N-acetylgalactosamine [lysosome] + sulfate [lysosome] | several | - | HEXA | -
(No2) | 2.0032e-07 prot_Q8WVB3 [extracellular] + pmet_HMR_7528 [lysosome] -> chondroitin sulfate C (GalNAc6S-GlcA), degradation product 2 [lysosome] + N-acetylgalactosamine [lysosome] | several | - | HEXD | -
(No3) | 2.0032e-07 prot_P06865 [extracellular] + pmet_HMR_7528 [lysosome] -> chondroitin sulfate C (GalNAc6S-GlcA), degradation product 2 [lysosome] + N-acetylgalactosamine [lysosome] | several | - | HEXA | -
(arm) | chondroitin sulfate C (GalNAc6S-GlcA), free chain + 2 H2O -> pmet_HMR_7527 | lysosome | - | HEXB or HEXD or HEXA | -
(No1) | 2.0032e-07 prot_P07686 [extracellular] + pmet_HMR_7527 [lysosome] -> chondroitin sulfate C (GalNAc6S-GlcA), degradation product 2 [lysosome] + H+ [lysosome] + N-acetylgalactosamine [lysosome] + sulfate [lysosome] | several | - | HEXB | -
(No2) | 2.0032e-07 prot_Q8WVB3 [extracellular] + pmet_HMR_7527 [lysosome] -> chondroitin sulfate C (GalNAc6S-GlcA), degradation product 2 [lysosome] + H+ [lysosome] + N-acetylgalactosamine [lysosome] + sulfate [lysosome] | several | - | HEXD | -
(No3) | 2.0032e-07 prot_P06865 [extracellular] + pmet_HMR_7527 [lysosome] -> chondroitin sulfate C (GalNAc6S-GlcA), degradation product 2 [lysosome] + H+ [lysosome] + N-acetylgalactosamine [lysosome] + sulfate [lysosome] | several | - | HEXA | -
HMR_7541 | chondroitin sulfate D (GlcNAc6S-GlcA2S) proteoglycan + H2O -> L-serine + chondroitin sulfate D (GlcNAc6S-GlcA2S), free chain | lysosome | - | - | -
(No1) | chondroitin sulfate D (GlcNAc6S-GlcA2S), free chain [lysosome] + H2O [lysosome] + 1.5632e-07 prot_P16278 [extracellular] + 1.5632e-07 prot_P10619 [extracellular] + 1.5632e-07 prot_Q99519 [extracellular] + 1.5632e-07 prot_P34059 [extracellular] -> chondroitin sulfate D (GlcNAc6S-GlcA2S), degradation product 1 [lysosome] + H+ [lysosome] + sulfate [lysosome] | several | - | CTSA and GALNS and GLB1 and NEU1 | -
(arm) | chondroitin sulfate D (GlcNAc6S-GlcA2S), degradation product 1 + H2O -> pmet_HMR_7544 | lysosome | - | HEXB or HEXD or HEXA | -
(No1) | 2.0032e-07 prot_P07686 [extracellular] + pmet_HMR_7544 [lysosome] -> chondroitin sulfate D (GlcNAc6S-GlcA2S), degradation product 2 [lysosome] + N-acetylgalactosamine [lysosome] | several | - | HEXB | -
HMR_7545 | chondroitin sulfate D (GlcNAc6S-GlcA2S), degradation product 2 + H2O -> chondroitin sulfate D (GlcNAc6S-GlcA2S), degradation product 3 + H+ + sulfate | lysosome | - | - | -
(No1) | chondroitin sulfate D (GlcNAc6S-GlcA2S), degradation product 3 [lysosome] + H2O [lysosome] + 1.0064e-06 prot_P08236 [extracellular] -> chondroitin sulfate D (GlcNAc6S-GlcA2S), degradation product 4 [lysosome] + glucuronate [lysosome] | several | - | GUSB | -
(No1) | chondroitin sulfate D (GlcNAc6S-GlcA2S), degradation product 4 [lysosome] + H2O [lysosome] + 1.5632e-07 prot_P16278 [extracellular] + 1.5632e-07 prot_P10619 [extracellular] + 1.5632e-07 prot_Q99519 [extracellular] + 1.5632e-07 prot_P34059 [extracellular] -> chondroitin sulfate D (GlcNAc6S-GlcA2S), degradation product 5 [lysosome] + H+ [lysosome] + sulfate [lysosome] | several | - | CTSA and GALNS and GLB1 and NEU1 | -
(arm) | chondroitin sulfate D (GlcNAc6S-GlcA2S), degradation product 5 + H2O -> pmet_HMR_7549 | lysosome | - | HEXB or HEXD or HEXA | -
(No1) | 2.0032e-07 prot_P07686 [extracellular] + pmet_HMR_7549 [lysosome] -> chondroitin sulfate D (GlcNAc6S-GlcA2S), degradation product 6 [lysosome] + N-acetylgalactosamine [lysosome] | several | - | HEXB | -
(No2) | 2.0032e-07 prot_Q8WVB3 [extracellular] + pmet_HMR_7549 [lysosome] -> chondroitin sulfate D (GlcNAc6S-GlcA2S), degradation product 6 [lysosome] + N-acetylgalactosamine [lysosome] | several | - | HEXD | -
(No3) | 2.0032e-07 prot_P06865 [extracellular] + pmet_HMR_7549 [lysosome] -> chondroitin sulfate D (GlcNAc6S-GlcA2S), degradation product 6 [lysosome] + N-acetylgalactosamine [lysosome] | several | - | HEXA | -
(arm) | chondroitin sulfate D (GlcNAc6S-GlcA2S), degradation product 4 + 2 H2O -> pmet_HMR_7548 | lysosome | - | HEXB or HEXD or HEXA | -
(No1) | 2.0032e-07 prot_P07686 [extracellular] + pmet_HMR_7548 [lysosome] -> chondroitin sulfate D (GlcNAc6S-GlcA2S), degradation product 6 [lysosome] + H+ [lysosome] + N-acetylgalactosamine [lysosome] + sulfate [lysosome] | several | - | HEXB | -
(No2) | 2.0032e-07 prot_Q8WVB3 [extracellular] + pmet_HMR_7548 [lysosome] -> chondroitin sulfate D (GlcNAc6S-GlcA2S), degradation product 6 [lysosome] + H+ [lysosome] + N-acetylgalactosamine [lysosome] + sulfate [lysosome] | several | - | HEXD | -
(No3) | 2.0032e-07 prot_P06865 [extracellular] + pmet_HMR_7548 [lysosome] -> chondroitin sulfate D (GlcNAc6S-GlcA2S), degradation product 6 [lysosome] + H+ [lysosome] + N-acetylgalactosamine [lysosome] + sulfate [lysosome] | several | - | HEXA | -
(No2) | 2.0032e-07 prot_Q8WVB3 [extracellular] + pmet_HMR_7544 [lysosome] -> chondroitin sulfate D (GlcNAc6S-GlcA2S), degradation product 2 [lysosome] + N-acetylgalactosamine [lysosome] | several | - | HEXD | -
(No3) | 2.0032e-07 prot_P06865 [extracellular] + pmet_HMR_7544 [lysosome] -> chondroitin sulfate D (GlcNAc6S-GlcA2S), degradation product 2 [lysosome] + N-acetylgalactosamine [lysosome] | several | - | HEXA | -
(arm) | chondroitin sulfate D (GlcNAc6S-GlcA2S), free chain + 2 H2O -> pmet_HMR_7543 | lysosome | - | HEXB or HEXD or HEXA | -
(No1) | 2.0032e-07 prot_P07686 [extracellular] + pmet_HMR_7543 [lysosome] -> chondroitin sulfate D (GlcNAc6S-GlcA2S), degradation product 2 [lysosome] + H+ [lysosome] + N-acetylgalactosamine [lysosome] + sulfate [lysosome] | several | - | HEXB | -
(No2) | 2.0032e-07 prot_Q8WVB3 [extracellular] + pmet_HMR_7543 [lysosome] -> chondroitin sulfate D (GlcNAc6S-GlcA2S), degradation product 2 [lysosome] + H+ [lysosome] + N-acetylgalactosamine [lysosome] + sulfate [lysosome] | several | - | HEXD | -
(No3) | 2.0032e-07 prot_P06865 [extracellular] + pmet_HMR_7543 [lysosome] -> chondroitin sulfate D (GlcNAc6S-GlcA2S), degradation product 2 [lysosome] + H+ [lysosome] + N-acetylgalactosamine [lysosome] + sulfate [lysosome] | several | - | HEXA | -
HMR_7557 | chondroitin sulfate E (GalNAc4,6diS-GlcA) proteoglycan + H2O -> L-serine + chondroitin sulfate E (GalNAc4,6diS-GlcA), free chain | lysosome | - | - | -
(No1) | chondroitin sulfate E (GalNAc4,6diS-GlcA), free chain [lysosome] + H2O [lysosome] + 3.0799e-06 prot_P15848 [extracellular] -> chondroitin sulfate E (GalNAc4,6diS-GlcA), degradation product 1 [lysosome] + H+ [lysosome] + sulfate [lysosome] | several | - | ARSB | -
(No1) | chondroitin sulfate E (GalNAc4,6diS-GlcA), degradation product 1 [lysosome] + H2O [lysosome] + 1.5632e-07 prot_P16278 [extracellular] + 1.5632e-07 prot_P10619 [extracellular] + 1.5632e-07 prot_Q99519 [extracellular] + 1.5632e-07 prot_P34059 [extracellular] -> chondroitin sulfate E (GalNAc4,6diS-GlcA), degradation product 2 [lysosome] + H+ [lysosome] + sulfate [lysosome] | several | - | CTSA and GALNS and GLB1 and NEU1 | -
(arm) | chondroitin sulfate E (GalNAc4,6diS-GlcA), degradation product 2 + H2O -> pmet_HMR_7561 | lysosome | - | HEXB or HEXD or HEXA | -
(No1) | 2.0032e-07 prot_P07686 [extracellular] + pmet_HMR_7561 [lysosome] -> chondroitin sulfate E (GalNAc4,6diS-GlcA), degradation product 3 [lysosome] + N-acetylgalactosamine [lysosome] | several | - | HEXB | -
(No1) | chondroitin sulfate E (GalNAc4,6diS-GlcA), degradation product 3 [lysosome] + H2O [lysosome] + 1.0064e-06 prot_P08236 [extracellular] -> chondroitin sulfate E (GalNAc4,6diS-GlcA), degradation product 4 [lysosome] + glucuronate [lysosome] | several | - | GUSB | -
(arm) | chondroitin sulfate E (GalNAc4,6diS-GlcA), degradation product 4 + 3 H2O -> pmet_HMR_7563 | lysosome | - | HEXB or HEXD or HEXA | -
(No1) | 2.0032e-07 prot_P07686 [extracellular] + pmet_HMR_7563 [lysosome] -> chondroitin sulfate E (GalNAc4,6diS-GlcA), degradation product 7 [lysosome] + 2 H+ [lysosome] + N-acetylgalactosamine [lysosome] + 2 sulfate [lysosome] | several | - | HEXB | -
(No2) | 2.0032e-07 prot_Q8WVB3 [extracellular] + pmet_HMR_7563 [lysosome] -> chondroitin sulfate E (GalNAc4,6diS-GlcA), degradation product 7 [lysosome] + 2 H+ [lysosome] + N-acetylgalactosamine [lysosome] + 2 sulfate [lysosome] | several | - | HEXD | -
(No3) | 2.0032e-07 prot_P06865 [extracellular] + pmet_HMR_7563 [lysosome] -> chondroitin sulfate E (GalNAc4,6diS-GlcA), degradation product 7 [lysosome] + 2 H+ [lysosome] + N-acetylgalactosamine [lysosome] + 2 sulfate [lysosome] | several | - | HEXA | -
(No1) | chondroitin sulfate E (GalNAc4,6diS-GlcA), degradation product 4 [lysosome] + H2O [lysosome] + 3.0799e-06 prot_P15848 [extracellular] -> chondroitin sulfate E (GalNAc4,6diS-GlcA), degradation product 5 [lysosome] + H+ [lysosome] + sulfate [lysosome] | several | - | ARSB | -
(arm) | chondroitin sulfate E (GalNAc4,6diS-GlcA), degradation product 5 + H2O -> pmet_HMR_7565 | lysosome | - | CTSA or HYAL2 or HYAL1 or GALNS or GLB1 or HYAL3 | -
(No1) | 1.5632e-07 prot_P10619 [extracellular] + pmet_HMR_7565 [lysosome] -> chondroitin sulfate E (GalNAc4,6diS-GlcA), degradation product 6 [lysosome] + H+ [lysosome] + sulfate [lysosome] | several | - | CTSA | -
(arm) | chondroitin sulfate E (GalNAc4,6diS-GlcA), degradation product 6 + H2O -> pmet_HMR_7566 | lysosome | - | HEXB or HEXD or HEXA | -
(No1) | 2.0032e-07 prot_P07686 [extracellular] + pmet_HMR_7566 [lysosome] -> chondroitin sulfate E (GalNAc4,6diS-GlcA), degradation product 7 [lysosome] + N-acetylgalactosamine [lysosome] | several | - | HEXB | -
(No2) | 2.0032e-07 prot_Q8WVB3 [extracellular] + pmet_HMR_7566 [lysosome] -> chondroitin sulfate E (GalNAc4,6diS-GlcA), degradation product 7 [lysosome] + N-acetylgalactosamine [lysosome] | several | - | HEXD | -
(No3) | 2.0032e-07 prot_P06865 [extracellular] + pmet_HMR_7566 [lysosome] -> chondroitin sulfate E (GalNAc4,6diS-GlcA), degradation product 7 [lysosome] + N-acetylgalactosamine [lysosome] | several | - | HEXA | -
(No2) | 2.0966e-06 prot_Q12891 [extracellular] + pmet_HMR_7565 [lysosome] -> chondroitin sulfate E (GalNAc4,6diS-GlcA), degradation product 6 [lysosome] + H+ [lysosome] + sulfate [lysosome] | several | - | HYAL2 | -
(No3) | 2.0966e-06 prot_Q12794 [extracellular] + pmet_HMR_7565 [lysosome] -> chondroitin sulfate E (GalNAc4,6diS-GlcA), degradation product 6 [lysosome] + H+ [lysosome] + sulfate [lysosome] | several | - | HYAL1 | -
(No4) | 5.1824e-05 prot_P34059 [extracellular] + pmet_HMR_7565 [lysosome] -> chondroitin sulfate E (GalNAc4,6diS-GlcA), degradation product 6 [lysosome] + H+ [lysosome] + sulfate [lysosome] | several | - | GALNS | -
(No5) | 1.9069e-06 prot_P16278 [extracellular] + pmet_HMR_7565 [lysosome] -> chondroitin sulfate E (GalNAc4,6diS-GlcA), degradation product 6 [lysosome] + H+ [lysosome] + sulfate [lysosome] | several | - | GLB1 | -
(No6) | 2.0966e-06 prot_O43820 [extracellular] + pmet_HMR_7565 [lysosome] -> chondroitin sulfate E (GalNAc4,6diS-GlcA), degradation product 6 [lysosome] + H+ [lysosome] + sulfate [lysosome] | several | - | HYAL3 | -
(No2) | 2.0032e-07 prot_Q8WVB3 [extracellular] + pmet_HMR_7561 [lysosome] -> chondroitin sulfate E (GalNAc4,6diS-GlcA), degradation product 3 [lysosome] + N-acetylgalactosamine [lysosome] | several | - | HEXD | -
(No3) | 2.0032e-07 prot_P06865 [extracellular] + pmet_HMR_7561 [lysosome] -> chondroitin sulfate E (GalNAc4,6diS-GlcA), degradation product 3 [lysosome] + N-acetylgalactosamine [lysosome] | several | - | HEXA | -
(arm) | chondroitin sulfate E (GalNAc4,6diS-GlcA), free chain + 3 H2O -> pmet_HMR_7559 | lysosome | - | HEXB or HYAL2 or HYAL1 or HEXD or HYAL3 or HEXA | -
(No1) | 2.0032e-07 prot_P07686 [extracellular] + pmet_HMR_7559 [lysosome] -> chondroitin sulfate E (GalNAc4,6diS-GlcA), degradation product 3 [lysosome] + 2 H+ [lysosome] + N-acetylgalactosamine [lysosome] + 2 sulfate [lysosome] | several | - | HEXB | -
(No2) | 2.0966e-06 prot_Q12891 [extracellular] + pmet_HMR_7559 [lysosome] -> chondroitin sulfate E (GalNAc4,6diS-GlcA), degradation product 3 [lysosome] + 2 H+ [lysosome] + N-acetylgalactosamine [lysosome] + 2 sulfate [lysosome] | several | - | HYAL2 | -
(No3) | 2.0966e-06 prot_Q12794 [extracellular] + pmet_HMR_7559 [lysosome] -> chondroitin sulfate E (GalNAc4,6diS-GlcA), degradation product 3 [lysosome] + 2 H+ [lysosome] + N-acetylgalactosamine [lysosome] + 2 sulfate [lysosome] | several | - | HYAL1 | -
(No4) | 2.0032e-07 prot_Q8WVB3 [extracellular] + pmet_HMR_7559 [lysosome] -> chondroitin sulfate E (GalNAc4,6diS-GlcA), degradation product 3 [lysosome] + 2 H+ [lysosome] + N-acetylgalactosamine [lysosome] + 2 sulfate [lysosome] | several | - | HEXD | -
(No5) | 2.0966e-06 prot_O43820 [extracellular] + pmet_HMR_7559 [lysosome] -> chondroitin sulfate E (GalNAc4,6diS-GlcA), degradation product 3 [lysosome] + 2 H+ [lysosome] + N-acetylgalactosamine [lysosome] + 2 sulfate [lysosome] | several | - | HYAL3 | -
(No6) | 2.0032e-07 prot_P06865 [extracellular] + pmet_HMR_7559 [lysosome] -> chondroitin sulfate E (GalNAc4,6diS-GlcA), degradation product 3 [lysosome] + 2 H+ [lysosome] + N-acetylgalactosamine [lysosome] + 2 sulfate [lysosome] | several | - | HEXA | -

Genes: ARSB, HEXB, HYAL2, HYAL1, HEXD, HYAL3, HEXA, GUSB, IDS, IDUA, CTSA, GALNS, GLB1, NEU1